Glycerolipid metabolism in [Firmicutes] bacterium CIM:MAG 721 / [Bacillus] sp. CAG:988 (metagenomic species pangenome msp_1187)
Subsystem of Gut microbiome atlas model msp_1187, a genome-scale metabolic model of [Firmicutes] bacterium CIM:MAG 721 / [Bacillus] sp. CAG:988 (metagenomic species pangenome msp_1187). It holds 3 reactions.
The model file names no subsystems; reactions are grouped by the subsystem or pathway that their identifiers have in BiGG, VMH, KEGG or MetaCyc, so a group may be only a fragment of its pathway.

1. Phosphatidylglycerol:membrane-derived-oligosaccharide-D-glucose, EC 2.7.8.20
   Phosphatidylglycerol + Diglucosyl-diacylglycerol ⇌ 1,2-Diacyl-sn-glycerol + Glycerophosphoglycoglycerolipid  (cytosol)

2. ATP:1,2-diacylglycerol 3-phosphotransferase, EC 2.7.1.107
   ATP + 1,2-Diacyl-sn-glycerol → ADP + 1,2-diacyl-sn-glycerol 3-phosphate  (cytosol)

3. 1,2-Diacyl-sn-glycerol acylhydrolase, EC 3.1.1.3, 3.1.1.79
   H2O + 1,2-Diacyl-sn-glycerol → Carboxylic acid + H+ + Glyceride  (cytosol)